# Cardiolipin Biosynthesis CL(18:4(6Z,9Z,12Z,15Z)/16:1(9Z)/20:3(11Z,14Z,17Z)/16:0) (SMP0219352)

Organism: Homo sapiens
Category: Metabolite Pathway / Metabolic

## Description
Cardiolipin (CL) is an important component of the inner mitochondrial membrane where it constitutes about 20% of the total lipid composition. It is essential for the optimal function of numerous enzymes that are involved in mitochondrial energy metabolism (Wikipedia). Cardiolipin biosynthesis occurs mainly in the mitochondria, but there also exists an alternative synthesis route for CDP-diacylglycerol that takes place in the endoplasmic reticulum. This second route may supplement this pathway. All membrane-localized enzymes are coloured dark green in the image. First, dihydroxyacetone phosphate (or glycerone phosphate) from glycolysis is used by the cytosolic enzyme glycerol-3-phosphate dehydrogenase [NAD(+)] to synthesize sn-glycerol 3-phosphate. Second, the mitochondrial outer membrane enzyme glycerol-3-phosphate acyltransferase esterifies an acyl-group to the sn-1 position of sn-glycerol 3-phosphate to form 1-acyl-sn-glycerol 3-phosphate (lysophosphatidic acid or LPA). Third, the enzyme 1-acyl-sn-glycerol-3-phosphate acyltransferase converts LPA into phosphatidic acid (PA or 1,2-diacyl-sn-glycerol 3-phosphate) by esterifying an acyl-group to the sn-2 position of the glycerol backbone. PA is then transferred to the inner mitochondrial membrane to continue cardiolipin synthesis. Fourth, magnesium-dependent phosphatidate cytidylyltransferase catalyzes the conversion of PA into CDP-diacylglycerol. Fifth, CDP-diacylglycerol--glycerol-3-phosphate 3-phosphatidyltransferase synthesizes phosphatidylglycerophosphate (PGP). Sixth, phosphatidylglycerophosphatase and protein-tyrosine phosphatase dephosphorylates PGP to form phosphatidylglycerol (PG). Last, cardiolipin synthase catalyzes the synthesis of cardiolipin by transferring a phosphatidyl group from a second CDP-diacylglycerol to PG. It requires a divalent metal cation cofactor.

## Reactions among these elements
1. Dihydroxyacetone phosphate + NADH => Glycerol 3-phosphate + NAD; enzyme: Glycerol-3-phosphate dehydrogenase [NAD(+)], cytoplasmic (GPD1)
2. Stearidonoyl-CoA + Glycerol 3-phosphate => Coenzyme A + LysoPA(18:4(6Z,9Z,12Z,15Z)/0:0); enzyme: Glycerol-3-phosphate acyltransferase (GPAM)

## Proteins
Glycerol-3-phosphate dehydrogenase [NAD(+)], cytoplasmic (GPD1, P21695); 1-Acyl-sn-glycerol-3-phosphate acyltransferase epsilon (AGPAT5, Q9NUQ2); Phosphatidate cytidylyltransferase 2 (CDS2, O95674); CDP-diacylglycerol--glycerol-3-phosphate 3-phosphatidyltransferase, mitochondrial (PGS1, Q32NB8); Phosphatidylglycerophosphatase and protein-tyrosine phosphatase 1 (PTPMT1, Q8WUK0); Cardiolipin synthase (CRLS1, Q9UJA2); Glycerol-3-phosphate acyltransferase

## Genes in the diagram
GPAM

## Metabolites
Coenzyme A; Cytidine monophosphate; Cytidine triphosphate; Dihydroxyacetone phosphate; Glycerol 3-phosphate; Hydrogen Ion; LysoPA(18:4(6Z,9Z,12Z,15Z)/0:0); NAD; NADH; PA(18:4(6Z,9Z,12Z,15Z)/16:1(9Z)); Palmitoleyl-CoA; PG(16:0/16:0); Phosphate; Pyrophosphate; Stearidonoyl-CoA; Water

## References
PMID 16678169, PMID 21173190, PMID 22409430, PMID 18238778, PMID 16460752, PMID 24549054, PMID 7772607, PMID 14702039, PMID 17974005